Roseibacterium-elongatum (paromita98/RECONSTRUCTION-OF-GENOME-SCALE-METABOLIC-MODEL): folate transformations I
Organism: Roseicyclus elongatus
7 reactions and 4 genes.

1. 5,10-methylenetetrahydrofolate:NADP+ oxidoreductase, EC 1.5.1.5
   NADP + 5-10-Methylenetetrahydrofolate ⇌ NADPH + 5-10-Methenyltetrahydrofolate  (cytosol)
   Genes: NZ_CP004372_1_3436709_3435984

2. 5,10-Methenyltetrahydrofolate 5-hydrolase(decyclizing), EC 3.5.4.9
   H2O + 5-10-Methenyltetrahydrofolate ⇌ H+ + 10-Formyltetrahydrofolate  (cytosol)
   Genes: NZ_CP004372_1_3436709_3435984

3. 10-Formyltetrahydrofolate amidohydrolase, EC 3.5.1.10
   H2O + 10-Formyltetrahydrofolate → H+ + Formate + Tetrahydrofolate  (cytosol)
   Genes: NZ_CP004372_1_3435705_3434878

4. Formate:tetrahydrofolate ligase (ADP-forming), EC 6.3.4.3
   ATP + Formate + Tetrahydrofolate → Phosphate + ADP + 10-Formyltetrahydrofolate  (cytosol)
   Genes: NZ_CP004372_1_1804730_1806391

5. 5,10-Methylenetetrahydrofolate:glycine hydroxymethyltransferase, EC 2.1.2.1
   H2O + Glycine + 5-10-Methylenetetrahydrofolate ⇌ L-Serine + Tetrahydrofolate  (cytosol)
   Genes: NZ_CP004372_1_3521894_3523150

6. 5,10-methylenetetrahydromethanopterin:glycine hydroxymethyltransferase, EC 2.1.2.1
   L-Serine + H4MPT → H2O + Glycine + 5,10-Methylenetetrahydromethanopterin  (cytosol)
   Genes: NZ_CP004372_1_3521894_3523150 Closed in the default model.

7. 5-methyltetrahydropteroyltri-L-glutamate:L-selenohomocysteine Se-methyltransferase, EC 2.1.1.14
   5-Methyltetrahydropteroyltri-L-glutamate + Selenohomocysteine ⇌ Tetrahydropteroyltri-L-glutamate + Selenomethionine  (cytosol)